A KEGG organism pathway
Organism: Bacillus mycoides ATCC 6462 (Prokaryotes > Bacteria > Bacilli > Bacillus)
The steps and any description are KEGG's general ones. This genome's genes are matched to them by orthology.

Reactions:
- Malonyl-CoA + Acyl-carrier protein => Malonyl-[acyl-carrier protein]. Malonyl-CoA + Acyl-carrier protein <=> CoA + Malonyl-[acyl-carrier protein] (R01626, EC 2.3.1.39). Catalysed by [acyl-carrier-protein] S-malonyltransferase: fabD (BG05_2172).
- Apo-[acyl-carrier protein] => Acyl-carrier protein. CoA + Apo-[acyl-carrier protein] <=> Adenosine 3',5'-bisphosphate + Acyl-carrier protein (R01625, EC 2.7.8.7). Catalysed by holo-[acyl-carrier protein] synthase: acpS (BG05_238).

This pathway is Mycolic acid biosynthesis - Bacillus mycoides ATCC 6462.
KEGG pathway bmyo00074
Class: Metabolism > Lipid metabolism

Mycolic acids are alpha-alkyl, beta-hydroxy long-chain fatty acids, which are essential components of the cell walls of mycobacteria and related bacteria such as Nocardia and Rhodococcus. The structures of mycolic acids are composed of a meromycolic chain and an alpha-branch. Functional groups and carbon chain lengths vary depending on the genus, species and strain levels of bacteria. Corynebacteria also synthesize mycolic acids, called corynomycolic acids, which are shorter and less modified than mycobacterial mycolic acids. In mycobacteria, the biosynthetic pathway starts with de novo synthesis and elongation of fatty acids by FAS I and FAS II, respectively. FAS II products undergo further elongation, desaturation and modification to produce meromycolic acids, while carboxylation of very-long-chain acyl-CoA further elongated by FAS I yields carboxyacyl-CoA (alpha-branch). Mycolic beta-ketoester formed by condensation of the activated meromycolic chain and the carboxylated acyl chain, upon reduction, leads to the mature mycolate, TMM (trehalose monomycolate). Mycolyltransferase (Ag85) then catalyzes the transfer of a mycolate from TMM to the cell wall arabinogalactan and to other TMMs to form mAGP and TDM (trehalose dimycolate), respectively.
